# Metabolic pathways - Acidovorax carolinensis NA3 (part 4 of 8)
KEGG pathway acin01100
Organism: Acidovorax carolinensis NA3 (Prokaryotes > Bacteria > Betaproteobacteria > Acidovorax)
Genes are placed on KEGG's reference pathway by orthology. The organism may not use every step.

[Pimeloyl-ACP biosynthesis, BioC-BioH pathway, malonyl-ACP => pimeloyl-ACP (module M00572, partly present)]
Step 7: 3-Ketopimeloyl-[acp] methyl ester <=> 3-Hydroxypimeloyl-[acp] methyl ester. 3-Ketopimeloyl-[acp] methyl ester + NADPH + H+ <=> 3-Hydroxypimeloyl-[acp] methyl ester + NADP+ (R10120, EC 1.1.1.100). Catalysed by 3-oxoacyl-[acyl-carrier protein] reductase: CBP34_03840, fabG, CBP34_17100, CBP34_18485.
Step 8: 3-Hydroxypimeloyl-[acp] methyl ester <=> Enoylpimeloyl-[acp] methyl ester. 3-Hydroxypimeloyl-[acp] methyl ester <=> Enoylpimeloyl-[acp] methyl ester + H2O (R10121, EC 4.2.1.59). Catalysed by 3-hydroxyacyl-[acyl-carrier-protein] dehydratase: CBP34_12855.
Step 9: Enoylpimeloyl-[acp] methyl ester <=> Pimeloyl-[acyl-carrier protein] methyl ester. Enoylpimeloyl-[acp] methyl ester + NADPH + H+ <=> Pimeloyl-[acyl-carrier protein] methyl ester + NADP+ (R10122, EC 1.3.1.10). Catalysed by enoyl-[acyl-carrier protein] reductase I: CBP34_11225.
Step 10: Pimeloyl-[acyl-carrier protein] methyl ester <=> Pimeloyl-[acyl-carrier protein]. Reaction R09725. No gene is listed for this step.

[Methionine biosynthesis, aspartate => homoserine => methionine (module M00017, partly present)]
Step 1: L-Aspartate <=> 4-Phospho-L-aspartate. Reaction R00480 (CBP34_06425), as in step 1 of module M00016.
Step 2: 4-Phospho-L-aspartate <=> L-Aspartate 4-semialdehyde. Reaction R02291 (CBP34_14225), as in step 2 of module M00016.
Step 3: L-Aspartate 4-semialdehyde <=> L-Homoserine. Reaction R01773 (CBP34_14115), as in step 3 of module M00018. Alternatively: Reaction R01775 (CBP34_14115), as in step 3 of module M00018.
Step 4: L-Homoserine <=> O-Succinyl-L-homoserine. Succinyl-CoA + L-Homoserine <=> CoA + O-Succinyl-L-homoserine (R01777, EC 2.3.1.46). Catalysed by homoserine O-acetyltransferase/O-succinyltransferase: CBP34_19155.
Step 5: O-Succinyl-L-homoserine <=> L-Cystathionine. Reaction R03260. No gene is listed for this step.
Step 6: From the product of step 3: L-Homoserine <=> O-Phospho-L-homoserine. Reaction R01771 (CBP34_14610), as in step 4 of module M00018.
Step 7: O-Phospho-L-homoserine <=> L-Cystathionine. Reaction R13363. No gene is listed for this step.
Step 8: L-Cystathionine <=> L-Homocysteine. L-Cystathionine + H2O <=> L-Homocysteine + Ammonia + Pyruvate (R01286, EC 4.4.1.13). Catalysed by cysteine-S-conjugate beta-lyase: CBP34_10180.
Step 9: L-Homocysteine <=> L-Methionine. 5-Methyltetrahydrofolate + L-Homocysteine <=> Tetrahydrofolate + L-Methionine (R00946, EC 2.1.1.13). Catalysed by 5-methyltetrahydrofolate--homocysteine methyltransferase: CBP34_00520, CBP34_00760.

[C5 isoprenoid biosynthesis, non-mevalonate pathway (module M00096, partly present)]
Step 1: D-Glyceraldehyde 3-phosphate + Pyruvate <=> 1-Deoxy-D-xylulose 5-phosphate. Pyruvate + D-Glyceraldehyde 3-phosphate <=> 1-Deoxy-D-xylulose 5-phosphate + CO2 (R05636, EC 2.2.1.7). Catalysed by 1-deoxy-D-xylulose-5-phosphate synthase: CBP34_05515.
Step 2: 1-Deoxy-D-xylulose 5-phosphate <=> 2-C-Methyl-D-erythritol 4-phosphate. 2-C-Methyl-D-erythritol 4-phosphate + NADP+ <=> 1-Deoxy-D-xylulose 5-phosphate + NADPH + H+ (R05688, EC 1.1.1.267). Catalysed by 1-deoxy-D-xylulose-5-phosphate reductoisomerase: CBP34_12880.
Step 3: 2-C-Methyl-D-erythritol 4-phosphate <=> 4-(Cytidine 5'-diphospho)-2-C-methyl-D-erythritol. 2-C-Methyl-D-erythritol 4-phosphate + CTP <=> 4-(Cytidine 5'-diphospho)-2-C-methyl-D-erythritol + Diphosphate (R05633, EC 2.7.7.60). Catalysed by 2-C-methyl-D-erythritol 4-phosphate cytidylyltransferase: CBP34_07810.
Step 4: 4-(Cytidine 5'-diphospho)-2-C-methyl-D-erythritol <=> 2-Phospho-4-(cytidine 5'-diphospho)-2-C-methyl-D-erythritol. 4-(Cytidine 5'-diphospho)-2-C-methyl-D-erythritol + ATP <=> 2-Phospho-4-(cytidine 5'-diphospho)-2-C-methyl-D-erythritol + ADP (R05634, EC 2.7.1.148). Catalysed by 4-diphosphocytidyl-2-C-methyl-D-erythritol kinase: CBP34_15535.
Step 5: 2-Phospho-4-(cytidine 5'-diphospho)-2-C-methyl-D-erythritol <=> 2-C-Methyl-D-erythritol 2,4-cyclodiphosphate. 2-Phospho-4-(cytidine 5'-diphospho)-2-C-methyl-D-erythritol <=> 2-C-Methyl-D-erythritol 2,4-cyclodiphosphate + CMP (R05637, EC 4.6.1.12). Catalysed by 2-C-methyl-D-erythritol 2,4-cyclodiphosphate synthase: CBP34_07815.
Step 6: 2-C-Methyl-D-erythritol 2,4-cyclodiphosphate <=> 1-Hydroxy-2-methyl-2-butenyl 4-diphosphate. 2-C-Methyl-D-erythritol 2,4-cyclodiphosphate + 2 Reduced ferredoxin <=> 1-Hydroxy-2-methyl-2-butenyl 4-diphosphate + H2O + 2 Oxidized ferredoxin (R08689, EC 1.17.7.1). Catalysed by (E)-4-hydroxy-3-methylbut-2-enyl-diphosphate synthase: CBP34_13340. Alternatively: 1-Hydroxy-2-methyl-2-butenyl 4-diphosphate + H2O + Oxidized flavodoxin <=> 2-C-Methyl-D-erythritol 2,4-cyclodiphosphate + Reduced flavodoxin (R10859, EC 1.17.7.3). Catalysed by (E)-4-hydroxy-3-methylbut-2-enyl-diphosphate synthase: CBP34_13340.
Step 7: 1-Hydroxy-2-methyl-2-butenyl 4-diphosphate <=> Isopentenyl diphosphate. 1-Hydroxy-2-methyl-2-butenyl 4-diphosphate + 2 Reduced ferredoxin + 2 H+ <=> Isopentenyl diphosphate + 2 Oxidized ferredoxin + H2O (R05884, EC 1.17.7.4). Catalysed by 4-hydroxy-3-methylbut-2-en-1-yl diphosphate reductase: CBP34_15045.
Step 8: Isopentenyl diphosphate <=> Dimethylallyl diphosphate. Reaction R01123. No gene is listed for this step.

[Ubiquinone biosynthesis, O2-independent, prokaryotes, chorismate (+ polyprenyl-PP) => ubiquinol (module M00989, partly present)]
Step 1: Chorismate <=> 4-Hydroxybenzoate. Reaction R01302. No gene is listed for this step.
Step 2: 4-Hydroxybenzoate + all-trans-Polyprenyl diphosphate <=> 4-Hydroxy-3-polyprenylbenzoate. all-trans-Polyprenyl diphosphate + 4-Hydroxybenzoate <=> 4-Hydroxy-3-polyprenylbenzoate + Diphosphate (R05000, EC 2.5.1.39). Catalysed by 4-hydroxybenzoate polyprenyltransferase: CBP34_17590.
Step 3: 4-Hydroxy-3-polyprenylbenzoate <=> 2-Polyprenylphenol. 2-Polyprenylphenol + CO2 <=> 4-Hydroxy-3-polyprenylbenzoate (R04985, EC 4.1.1.98). Catalysed by 4-hydroxy-3-polyprenylbenzoate decarboxylase: CBP34_19080; flavin prenyltransferase: CBP34_19085.
Step 4: 2-Polyprenylphenol <=> 2-Polyprenyl-6-hydroxyphenol. 2-Polyprenylphenol + Prephenate + Acceptor <=> 2-Polyprenyl-6-hydroxyphenol + Phenylpyruvate + CO2 + Reduced acceptor (R13439, EC 1.97.1.15). Catalysed by 2-(all-trans-polyprenyl)phenol 6-hydroxylase (prephenate) UbiU: CBP34_19105; 2-(all-trans-polyprenyl)phenol 6-hydroxylase (prephenate) UbiV: CBP34_19100.
Step 5: 2-Polyprenyl-6-hydroxyphenol <=> 2-Polyprenyl-6-methoxyphenol. 2-Polyprenyl-6-hydroxyphenol + S-Adenosyl-L-methionine <=> 2-Polyprenyl-6-methoxyphenol + S-Adenosyl-L-homocysteine (R08769, EC 2.1.1.222). Catalysed by 2-polyprenyl-6-hydroxyphenyl methylase / 3-demethylubiquinone-9 3-methyltransferase: CBP34_08210.
Step 6: 2-Polyprenyl-6-methoxyphenol <=> 2-Methoxy-6-all-trans-polyprenyl-1,4-benzoquinol. 2-Polyprenyl-6-methoxyphenol + Prephenate + Acceptor <=> 2-Methoxy-6-all-trans-polyprenyl-1,4-benzoquinol + Phenylpyruvate + CO2 + Reduced acceptor (R13440, EC 1.97.1.15). Catalysed by 2-(all-trans-polyprenyl)phenol 6-hydroxylase (prephenate) UbiU: CBP34_19105; 2-(all-trans-polyprenyl)phenol 6-hydroxylase (prephenate) UbiV: CBP34_19100.
Step 7: 2-Methoxy-6-all-trans-polyprenyl-1,4-benzoquinol <=> 5-Methoxy-2-methyl-3-(all-trans-polyprenyl)benzene-1,4-diol. S-Adenosyl-L-methionine + 2-Methoxy-6-all-trans-polyprenyl-1,4-benzoquinol <=> S-Adenosyl-L-homocysteine + 5-Methoxy-2-methyl-3-(all-trans-polyprenyl)benzene-1,4-diol (R09737, EC 2.1.1.201). Catalysed by demethylmenaquinone methyltransferase / 2-methoxy-6-polyprenyl-1,4-benzoquinol methylase: CBP34_15685.
Step 8: 5-Methoxy-2-methyl-3-(all-trans-polyprenyl)benzene-1,4-diol <=> 3-Demethylubiquinol. 5-Methoxy-2-methyl-3-(all-trans-polyprenyl)benzene-1,4-diol + Prephenate + Acceptor <=> 3-Demethylubiquinol + Phenylpyruvate + CO2 + Reduced acceptor (R13441, EC 1.97.1.15). Catalysed by 2-(all-trans-polyprenyl)phenol 6-hydroxylase (prephenate) UbiU: CBP34_19105; 2-(all-trans-polyprenyl)phenol 6-hydroxylase (prephenate) UbiV: CBP34_19100.
Step 9: 3-Demethylubiquinol <=> Ubiquinol. S-Adenosyl-L-methionine + 3-Demethylubiquinol <=> S-Adenosyl-L-homocysteine + Ubiquinol (R12657, EC 2.1.1.64). Catalysed by 2-polyprenyl-6-hydroxyphenyl methylase / 3-demethylubiquinone-9 3-methyltransferase: CBP34_08210.

[Shikimate pathway, phosphoenolpyruvate + erythrose-4P => chorismate (module M00022, partly present)]
Step 1: Phosphoenolpyruvate + D-Erythrose 4-phosphate <=> 2-Dehydro-3-deoxy-D-arabino-heptonate 7-phosphate. Phosphoenolpyruvate + D-Erythrose 4-phosphate + H2O <=> 2-Dehydro-3-deoxy-D-arabino-heptonate 7-phosphate + Orthophosphate (R01826, EC 2.5.1.54). Catalysed by 3-deoxy-7-phosphoheptulonate synthase: CBP34_00080.
Step 2: 2-Dehydro-3-deoxy-D-arabino-heptonate 7-phosphate <=> 3-Dehydroquinate. 2-Dehydro-3-deoxy-D-arabino-heptonate 7-phosphate <=> 3-Dehydroquinate + Orthophosphate (R03083, EC 4.2.3.4). Catalysed by 3-dehydroquinate synthase: CBP34_16160.
Step 3: 3-Dehydroquinate <=> 3-Dehydroshikimate. 3-Dehydroquinate <=> 3-Dehydroshikimate + H2O (R03084, EC 4.2.1.10). Catalysed by 3-dehydroquinate dehydratase II: CBP34_06355.
Step 4: 3-Dehydroshikimate <=> Shikimate. Shikimate + NADP+ <=> 3-Dehydroshikimate + NADPH + H+ (R02413, EC 1.1.1.25). Catalysed by shikimate dehydrogenase: CBP34_03385.
Step 5: Shikimate <=> Shikimate 3-phosphate. ATP + Shikimate <=> ADP + Shikimate 3-phosphate (R02412, EC 2.7.1.71). Catalysed by shikimate kinase: CBP34_00770.
Step 6: Shikimate 3-phosphate <=> 5-O-(1-Carboxyvinyl)-3-phosphoshikimate. Reaction R03460. No gene is listed for this step.
Step 7: 5-O-(1-Carboxyvinyl)-3-phosphoshikimate <=> Chorismate. 5-O-(1-Carboxyvinyl)-3-phosphoshikimate <=> Chorismate + Orthophosphate (R01714, EC 4.2.3.5). Catalysed by chorismate synthase: CBP34_12985.

[De novo pyrimidine biosynthesis, glutamine (+ PRPP) => UMP (module M00051, partly present)]
Step 1: L-Glutamine <=> Carbamoyl phosphate. 2 ATP + L-Glutamine + HCO3- + H2O <=> 2 ADP + Orthophosphate + L-Glutamate + Carbamoyl phosphate (R00575, EC 6.3.5.5). Catalysed by carbamoyl-phosphate synthase large subunit: carB (CBP34_12825); carbamoyl-phosphate synthase small subunit: CBP34_12830.
Step 2: Carbamoyl phosphate <=> N-Carbamoyl-L-aspartate. Carbamoyl phosphate + L-Aspartate <=> Orthophosphate + N-Carbamoyl-L-aspartate (R01397, EC 2.1.3.2). Catalysed by aspartate carbamoyltransferase catalytic subunit: CBP34_03720.
Step 3: N-Carbamoyl-L-aspartate <=> (S)-Dihydroorotate. (S)-Dihydroorotate + H2O <=> N-Carbamoyl-L-aspartate (R01993, EC 3.5.2.3). Catalysed by dihydroorotase: CBP34_02805, CBP34_03725.
Step 4: (S)-Dihydroorotate <=> Orotate. (S)-Dihydroorotate + Quinone <=> Orotate + Hydroquinone (R01868, EC 1.3.5.2). Catalysed by dihydroorotate dehydrogenase: CBP34_09870.
Step 5: Orotate + 5-Phospho-alpha-D-ribose 1-diphosphate <=> Orotidine 5'-phosphate. Orotidine 5'-phosphate + Diphosphate <=> Orotate + 5-Phospho-alpha-D-ribose 1-diphosphate (R01870, EC 2.4.2.10). Catalysed by orotate phosphoribosyltransferase: CBP34_01150.
Step 6: Orotidine 5'-phosphate <=> UMP. Orotidine 5'-phosphate <=> UMP + CO2 (R00965, EC 4.1.1.23). Catalysed by orotidine-5'-phosphate decarboxylase: CBP34_18835.

[Leucine degradation, leucine => acetoacetate + acetyl-CoA (module M00036, partly present)]
Step 1: L-Leucine <=> 4-Methyl-2-oxopentanoate. L-Leucine + 2-Oxoglutarate <=> 4-Methyl-2-oxopentanoate + L-Glutamate (R01090, EC 2.6.1.42). Catalysed by branched-chain amino acid aminotransferase: CBP34_00965.
Step 2: 4-Methyl-2-oxopentanoate + Enzyme N6-(lipoyl)lysine => [Dihydrolipoyllysine-residue (2-methylpropanoyl)transferase] S-(3-methylbutanoyl)dihydrolipoyllysine. Reaction R07601 then R07602. No gene is listed for this step.
Step 3: [Dihydrolipoyllysine-residue (2-methylpropanoyl)transferase] S-(3-methylbutanoyl)dihydrolipoyllysine <=> 3-Methylbutanoyl-CoA + Enzyme N6-(dihydrolipoyl)lysine. Reaction R04097. No gene is listed for this step.
Step 4: Enzyme N6-(dihydrolipoyl)lysine <=> Enzyme N6-(lipoyl)lysine. Reaction R07618 (CBP34_08735, CBP34_10030), as in step 6 of module M00009.
Step 5: From the product of step 3: 3-Methylbutanoyl-CoA <=> 3-Methylcrotonyl-CoA. 3-Methylbutanoyl-CoA + FAD <=> 3-Methylcrotonyl-CoA + FADH2 (R04095, EC 1.3.8.4, 1.3.8.7). Catalysed by acyl-CoA dehydrogenase: CBP34_00345, CBP34_00620, CBP34_07995, CBP34_08510, CBP34_17040, CBP34_17425; isovaleryl-CoA dehydrogenase: CBP34_16645.
Step 6: 3-Methylcrotonyl-CoA <=> 3-Methylglutaconyl-CoA. ATP + 3-Methylcrotonyl-CoA + HCO3- <=> ADP + Orthophosphate + 3-Methylglutaconyl-CoA (R04138, EC 6.4.1.4). Catalysed by 3-methylcrotonyl-CoA carboxylase alpha subunit: CBP34_16550; 3-methylcrotonyl-CoA carboxylase beta subunit: CBP34_16565.
Step 7: 3-Methylglutaconyl-CoA <=> (S)-3-Hydroxy-3-methylglutaryl-CoA. (S)-3-Hydroxy-3-methylglutaryl-CoA <=> 3-Methylglutaconyl-CoA + H2O (R02085, EC 4.2.1.18). Catalysed by methylglutaconyl-CoA hydratase: CBP34_16560.
Step 8: (S)-3-Hydroxy-3-methylglutaryl-CoA <=> Acetoacetate. (S)-3-Hydroxy-3-methylglutaryl-CoA <=> Acetyl-CoA + Acetoacetate (R01360, EC 4.1.3.4). Catalysed by hydroxymethylglutaryl-CoA lyase: CBP34_07885, CBP34_08010, CBP34_13455, CBP34_16540.

[Trans-cinnamate degradation, trans-cinnamate => acetyl-CoA (module M00545, partly present)]
Step 1: trans-Cinnamate <=> cis-3-(3-Carboxyethenyl)-3,5-cyclohexadiene-1,2-diol. trans-Cinnamate + Oxygen + NADH + H+ <=> cis-3-(3-Carboxyethenyl)-3,5-cyclohexadiene-1,2-diol + NAD+ (R06783, EC 1.14.12.19). Catalysed by 3-phenylpropionate/trans-cinnamate dioxygenase ferredoxin reductase component: CBP34_05280.
Step 2: cis-3-(3-Carboxyethenyl)-3,5-cyclohexadiene-1,2-diol <=> trans-2,3-Dihydroxycinnamate. Reaction R06785. No gene is listed for this step.
Step 3: From the substrate of step 1: trans-Cinnamate <=> trans-3-Hydroxycinnamate. Reaction R06781. No gene is listed for this step.
Step 4: trans-3-Hydroxycinnamate <=> trans-2,3-Dihydroxycinnamate. trans-3-Hydroxycinnamate + Oxygen + NADH + H+ <=> trans-2,3-Dihydroxycinnamate + H2O + NAD+ (R06787, EC 1.14.13.127). Catalysed by 3-(3-hydroxy-phenyl)propionate hydroxylase: CBP34_04105.
Step 5: trans-2,3-Dihydroxycinnamate <=> 2-Hydroxy-6-ketononatrienedioate. Reaction R06788. No gene is listed for this step.
Step 6: 2-Hydroxy-6-ketononatrienedioate <=> 2-Hydroxy-2,4-pentadienoate. 2-Hydroxy-6-ketononatrienedioate + H2O <=> 2-Hydroxy-2,4-pentadienoate + Fumarate (R06789, EC 3.7.1.14). Catalysed by 2-hydroxy-6-oxonona-2,4-dienedioate hydrolase: CBP34_06360, CBP34_10010.
Step 7: 2-Hydroxy-2,4-pentadienoate <=> 4-Hydroxy-2-oxopentanoate. Reaction R02601 (CBP34_05265, CBP34_08430, CBP34_09990, CBP34_01110), as in step 5 of module M00569.
Step 8: 4-Hydroxy-2-oxopentanoate <=> Acetaldehyde. Reaction R00750 (CBP34_05255, CBP34_10005, CBP34_01120), as in step 6 of module M00569.
Step 9: Acetaldehyde <=> Acetyl-CoA. Reaction R00228 (CBP34_05260, CBP34_10000, CBP34_01115), as in step 7 of module M00569.

[Arginine biosynthesis, glutamate => acetylcitrulline => arginine (module M00845, partly present)]
Step 1: L-Glutamate <=> N-Acetyl-L-glutamate. Reaction R00259 (CBP34_09490, CBP34_15875, CBP34_10560), as in step 1 of module M00028.
Step 2: N-Acetyl-L-glutamate <=> N-Acetyl-L-glutamate 5-phosphate. Reaction R02649 (CBP34_02660), as in step 2 of module M00028.
Step 3: N-Acetyl-L-glutamate 5-phosphate <=> N-Acetyl-L-glutamate 5-semialdehyde. Reaction R03443 (CBP34_18555), as in step 3 of module M00028.
Step 4: N-Acetyl-L-glutamate 5-semialdehyde <=> N-Acetylornithine. Reaction R02283 (CBP34_04780), as in step 4 of module M00028.
Step 5: N-Acetylornithine + Carbamoyl phosphate <=> N-Acetyl-L-citrulline. Reaction R07245. No gene is listed for this step.
Step 6: N-Acetyl-L-citrulline <=> L-Citrulline. N-Acetyl-L-citrulline + H2O <=> Acetate + L-Citrulline (R09107, EC 3.5.1.16). Catalysed by acetylornithine deacetylase: CBP34_01885.
Step 7: L-Citrulline + L-Aspartate <=> N-(L-Arginino)succinate. ATP + L-Citrulline + L-Aspartate <=> AMP + Diphosphate + N-(L-Arginino)succinate (R01954, EC 6.3.4.5). Catalysed by argininosuccinate synthase: CBP34_11930.
Step 8: N-(L-Arginino)succinate <=> L-Arginine + Fumarate. Reaction R01086. No gene is listed for this step.

[Thiamine biosynthesis, prokaryotes, AIR (+ DXP/glycine) => TMP/TPP (module M00895, partly present)]
Step 1: Sulfur-carrier protein <=> Adenylyl-[sulfur-carrier protein]. Reaction R07459. No gene is listed for this step.
Step 2: Adenylyl-[sulfur-carrier protein] <=> Thiocarboxy-[sulfur-carrier protein]. Reaction R07461. No gene is listed for this step.
Step 3: New starting compound: Glycine <=> Iminoglycine. Glycine + Oxygen <=> Iminoglycine + Hydrogen peroxide (R07463, EC 1.4.3.19). Catalysed by glycine oxidase: CBP34_08555.
Step 4: 1-Deoxy-D-xylulose 5-phosphate + Iminoglycine + Thiocarboxy-[sulfur-carrier protein] <=> 2-[(2R,5Z)-2-Carboxy-4-methylthiazol-5(2H)-ylidene]ethyl phosphate. 1-Deoxy-D-xylulose 5-phosphate + Iminoglycine + Thiocarboxy-[sulfur-carrier protein] <=> 2-[(2R,5Z)-2-Carboxy-4-methylthiazol-5(2H)-ylidene]ethyl phosphate + Sulfur-carrier protein + 2 H2O (R10247, EC 2.8.1.10). Catalysed by thiazole synthase: CBP34_08545.
Step 5: 2-[(2R,5Z)-2-Carboxy-4-methylthiazol-5(2H)-ylidene]ethyl phosphate <=> 2-(2-Carboxy-4-methylthiazol-5-yl)ethyl phosphate. Reaction R09977. No gene is listed for this step.
Step 6: New starting compound: Aminoimidazole ribotide <=> 4-Amino-2-methyl-5-(phosphooxymethyl)pyrimidine. Aminoimidazole ribotide + S-Adenosyl-L-methionine <=> 4-Amino-2-methyl-5-(phosphooxymethyl)pyrimidine + 5'-Deoxyadenosine + L-Methionine + Formate + CO (R03472, EC 4.1.99.17). Catalysed by phosphomethylpyrimidine synthase: CBP34_03015.
Step 7: 4-Amino-2-methyl-5-(phosphooxymethyl)pyrimidine <=> 4-Amino-5-hydroxymethyl-2-methylpyrimidine diphosphate. ATP + 4-Amino-2-methyl-5-(phosphooxymethyl)pyrimidine <=> ADP + 4-Amino-5-hydroxymethyl-2-methylpyrimidine diphosphate (R04509, EC 2.7.4.7). Catalysed by hydroxymethylpyrimidine/phosphomethylpyrimidine kinase: CBP34_03660, CBP34_08560.
Step 8: 4-Amino-5-hydroxymethyl-2-methylpyrimidine diphosphate + 2-(2-Carboxy-4-methylthiazol-5-yl)ethyl phosphate <=> Thiamin monophosphate. 4-Amino-5-hydroxymethyl-2-methylpyrimidine diphosphate + 2-(2-Carboxy-4-methylthiazol-5-yl)ethyl phosphate <=> Thiamin monophosphate + Diphosphate + CO2 (R10712, EC 2.5.1.3). Catalysed by thiamine-phosphate pyrophosphorylase: CBP34_08540.
Step 9: Thiamin monophosphate <=> Thiamin diphosphate. ATP + Thiamin monophosphate <=> ADP + Thiamin diphosphate (R00617, EC 2.7.4.16). Catalysed by thiamine-monophosphate kinase: CBP34_17955.

[Tryptophan biosynthesis, chorismate => tryptophan (module M00023, partly present)]
Step 1: Chorismate <=> Anthranilate. Chorismate + Ammonia <=> Anthranilate + Pyruvate + H2O (R00985, EC 4.1.3.27). Catalysed by anthranilate synthase component I: CBP34_17660; anthranilate synthase component II: CBP34_17650. Alternatively: Chorismate + L-Glutamine <=> Anthranilate + Pyruvate + L-Glutamate (R00986, EC 4.1.3.27). Catalysed by anthranilate synthase component I: CBP34_17660; anthranilate synthase component II: CBP34_17650.
Step 2: Anthranilate <=> N-(5-Phospho-D-ribosyl)anthranilate. Reaction R01073. No gene is listed for this step.
Step 3: N-(5-Phospho-D-ribosyl)anthranilate <=> 1-(2-Carboxyphenylamino)-1-deoxy-D-ribulose 5-phosphate (R03509, EC 5.3.1.24). Catalysed by phosphoribosylanthranilate isomerase: CBP34_14240.
Step 4: 1-(2-Carboxyphenylamino)-1-deoxy-D-ribulose 5-phosphate <=> Indoleglycerol phosphate. 1-(2-Carboxyphenylamino)-1-deoxy-D-ribulose 5-phosphate <=> Indoleglycerol phosphate + CO2 + H2O (R03508, EC 4.1.1.48). Catalysed by indole-3-glycerol phosphate synthase: trpC (CBP34_17635).
Step 5: Indoleglycerol phosphate <=> L-Tryptophan. L-Serine + Indoleglycerol phosphate <=> L-Tryptophan + D-Glyceraldehyde 3-phosphate + H2O (R02722, EC 4.2.1.20). Catalysed by tryptophan synthase alpha chain: CBP34_14250; tryptophan synthase beta chain: CBP34_14245.

[Pyridoxal phosphate biosynthesis, erythrose-4P => pyridoxal-P (module M00124, partly present)]
Step 1: D-Erythrose 4-phosphate <=> 4-Phospho-D-erythronate. Reaction R01825. No gene is listed for this step.
Step 2: 4-Phospho-D-erythronate <=> 2-Oxo-3-hydroxy-4-phosphobutanoate. Reaction R04210. No gene is listed for this step.
Step 3: 2-Oxo-3-hydroxy-4-phosphobutanoate <=> O-Phospho-4-hydroxy-L-threonine. O-Phospho-4-hydroxy-L-threonine + 2-Oxoglutarate <=> 2-Oxo-3-hydroxy-4-phosphobutanoate + L-Glutamate (R05085, EC 2.6.1.52). Catalysed by phosphoserine aminotransferase: CBP34_08195.
Step 4: O-Phospho-4-hydroxy-L-threonine <=> 2-Amino-3-oxo-4-phosphonooxybutyrate. O-Phospho-4-hydroxy-L-threonine + NAD+ <=> 2-Amino-3-oxo-4-phosphonooxybutyrate + NADH + H+ (R05681, EC 1.1.1.262). Catalysed by 4-hydroxythreonine-4-phosphate dehydrogenase: CBP34_15925.
Step 5: 2-Amino-3-oxo-4-phosphonooxybutyrate <=> 3-Amino-2-oxopropyl phosphate. 2-Amino-3-oxo-4-phosphonooxybutyrate <=> 3-Amino-2-oxopropyl phosphate + CO2 (R07406, EC 1.1.1.262). Catalysed by 4-hydroxythreonine-4-phosphate dehydrogenase: CBP34_15925.
Step 6: 3-Amino-2-oxopropyl phosphate <=> Pyridoxine phosphate. 3-Amino-2-oxopropyl phosphate + 1-Deoxy-D-xylulose 5-phosphate <=> Pyridoxine phosphate + Orthophosphate + 2 H2O (R05838, EC 2.6.99.2). Catalysed by pyridoxine 5-phosphate synthase: CBP34_14335.
Step 7: Pyridoxine phosphate <=> Pyridoxal phosphate. Pyridoxine phosphate + Oxygen <=> Hydrogen peroxide + Pyridoxal phosphate (R00278, EC 1.4.3.5). Catalysed by pyridoxamine 5'-phosphate oxidase: CBP34_09600.

[Denitrification, nitrate => nitrogen (module M00529, partly present)]
Step 1: Nitrate <=> Nitrite. Reaction R00798 (CBP34_05830, CBP34_01795), as in step 1 of module M00531.
Step 2: Nitrite <=> Nitric oxide. Nitric oxide + H2O + Ferricytochrome c <=> Nitrite + Ferrocytochrome c + H+ (R00783, EC 1.7.2.1). Catalysed by nitrite reductase (NO-forming) / hydroxylamine reductase: CBP34_08845. Alternatively: Nitric oxide + H2O + Oxidized azurin <=> Nitrite + Reduced azurin + H+ (R00785, EC 1.7.2.1). Catalysed by nitrite reductase (NO-forming) / hydroxylamine reductase: CBP34_08845.
Step 3: Nitric oxide <=> Nitrous oxide. 2 Nitric oxide + 2 Ferrocytochrome c + 2 H+ <=> Nitrous oxide + 2 Ferricytochrome c + H2O (R00294, EC 1.7.2.5). Catalysed by nitric oxide reductase subunit C: CBP34_16450.
Step 4: Nitrous oxide <=> Nitrogen. Nitrogen + 2 Ferricytochrome c + H2O <=> Nitrous oxide + 2 Ferrocytochrome c + 2 H+ (R02804, EC 1.7.2.4). Catalysed by nitrous-oxide reductase: CBP34_04685.

[NAD biosynthesis, tryptophan => quinolinate => NAD (module M00912, partly present)]
Step 1: L-Tryptophan <=> L-Formylkynurenine. L-Tryptophan + Oxygen <=> L-Formylkynurenine (R00678, EC 1.13.11.11). Catalysed by tryptophan 2,3-dioxygenase: CBP34_04735.
Step 2: L-Formylkynurenine <=> L-Kynurenine. Reaction R01959. No gene is listed for this step.
Step 3: L-Kynurenine <=> 3-Hydroxy-L-kynurenine. Reaction R01960. No gene is listed for this step.
Step 4: 3-Hydroxy-L-kynurenine <=> 3-Hydroxyanthranilate. 3-Hydroxy-L-kynurenine + H2O <=> 3-Hydroxyanthranilate + L-Alanine (R02668, EC 3.7.1.3). Catalysed by kynureninase: CBP34_04740.
Step 5: 3-Hydroxyanthranilate <=> 2-Amino-3-carboxymuconate semialdehyde. Reaction R02665. No gene is listed for this step.
Step 6: 2-Amino-3-carboxymuconate semialdehyde <=> Quinolinate. Quinolinate + H2O <=> 2-Amino-3-carboxymuconate semialdehyde (R04293). Non-enzymatic.
Step 7: Quinolinate <=> Nicotinate D-ribonucleotide. Nicotinate D-ribonucleotide + Diphosphate + CO2 <=> Quinolinate + 5-Phospho-alpha-D-ribose 1-diphosphate (R03348, EC 2.4.2.19). Catalysed by nicotinate-nucleotide pyrophosphorylase (carboxylating): CBP34_04125, CBP34_05330.
Step 8: Nicotinate D-ribonucleotide <=> Deamino-NAD+. ATP + Nicotinate D-ribonucleotide <=> Diphosphate + Deamino-NAD+ (R03005, EC 2.7.7.1). Catalysed by bifunctional NMN adenylyltransferase/nudix hydrolase: CBP34_16270.
Step 9: Deamino-NAD+ <=> NAD+. ATP + Deamino-NAD+ + L-Glutamine + H2O <=> AMP + Diphosphate + NAD+ + L-Glutamate (R00257, EC 6.3.5.1). Catalysed by NAD+ synthase (glutamine-hydrolysing): CBP34_12490.

[Methylcitrate cycle (module M00982, partly present)]
Step 1: Oxaloacetate + Propanoyl-CoA <=> 2-Methylcitrate. Reaction R00931. No gene is listed for this step.
Step 2: 2-Methylcitrate <=> 2-Methyl-trans-aconitate. Reaction R11263. No gene is listed for this step.
Step 3: 2-Methyl-trans-aconitate <=> (Z)-But-2-ene-1,2,3-tricarboxylate. Reaction R11264. No gene is listed for this step.
Step 4: (Z)-But-2-ene-1,2,3-tricarboxylate <=> (2S,3R)-3-Hydroxybutane-1,2,3-tricarboxylate. (2S,3R)-3-Hydroxybutane-1,2,3-tricarboxylate <=> (Z)-But-2-ene-1,2,3-tricarboxylate + H2O (R04425, EC 4.2.1.99). Catalysed by aconitate hydratase 2 / 2-methylisocitrate dehydratase: CBP34_06110; aconitate hydratase A / 2-methylisocitrate dehydratase: acnA.
Step 5: (2S,3R)-3-Hydroxybutane-1,2,3-tricarboxylate <=> Succinate. (2S,3R)-3-Hydroxybutane-1,2,3-tricarboxylate <=> Pyruvate + Succinate (R00409, EC 4.1.3.30). Catalysed by isocitrate/methylisocitrate lyase: CBP34_10950.
Step 6: Succinate <=> Fumarate. Reaction R02164 (CBP34_06075, sdhB, CBP34_06085, CBP34_06080), as in step 8 of module M00009.
Step 7: Fumarate <=> (S)-Malate. Reaction R01082 (CBP34_07405, CBP34_07410), as in step 9 of module M00009.
Step 8: (S)-Malate <=> Oxaloacetate. Reaction R00342 (CBP34_06095), as in step 10 of module M00009.

[Pyrimidine ribonucleotide biosynthesis, UMP => UDP/UTP,CDP/CTP (module M00052, partly present)]
Step 1: UMP <=> UDP. Reaction R00158. No gene is listed for this step.
Step 2: UDP <=> UTP. ATP + UDP <=> ADP + UTP (R00156, EC 2.7.4.6). Catalysed by nucleoside-diphosphate kinase: CBP34_13360.
Step 3: UTP <=> CTP. ATP + UTP + Ammonia <=> ADP + Orthophosphate + CTP (R00571, EC 6.3.4.2). Catalysed by CTP synthase: pyrG (CBP34_13650). Alternatively: ATP + UTP + L-Glutamine + H2O <=> ADP + Orthophosphate + CTP + L-Glutamate (R00573, EC 6.3.4.2). Catalysed by CTP synthase: pyrG.
Step 4: CTP <=> CDP. ATP + CDP <=> ADP + CTP (R00570, EC 2.7.4.6). Catalysed by nucleoside-diphosphate kinase: CBP34_13360.

[Tryptophan metabolism, tryptophan => kynurenine => 2-aminomuconate (module M00038, partly present)]
Step 1: L-Tryptophan <=> L-Formylkynurenine. Reaction R00678 (CBP34_04735), as in step 1 of module M00912.
Step 2: L-Formylkynurenine <=> L-Kynurenine. Reaction R01959. No gene is listed for this step.
Step 3: L-Kynurenine <=> 3-Hydroxy-L-kynurenine. Reaction R01960. No gene is listed for this step.
Step 4: 3-Hydroxy-L-kynurenine <=> 3-Hydroxyanthranilate. Reaction R02668 (CBP34_04740), as in step 4 of module M00912.
Step 5: 3-Hydroxyanthranilate <=> 2-Amino-3-carboxymuconate semialdehyde. Reaction R02665. No gene is listed for this step.
Step 6: 2-Amino-3-carboxymuconate semialdehyde <=> 2-Aminomuconate semialdehyde. 2-Amino-3-carboxymuconate semialdehyde <=> 2-Aminomuconate semialdehyde + CO2 (R04323, EC 4.1.1.45). Catalysed by aminocarboxymuconate-semialdehyde decarboxylase: CBP34_05270.
Step 7: 2-Aminomuconate semialdehyde <=> 2-Aminomuconate. 2-Aminomuconate semialdehyde + NAD+ + H2O <=> 2-Aminomuconate + H+ + NADH (R03889, EC 1.2.1.32). Catalysed by aminomuconate-semialdehyde/2-hydroxymuconate-6-semialdehyde dehydrogenase: CBP34_01100.

[Tyrosine degradation, tyrosine => homogentisate (module M00044, partly present)]
Step 1: L-Tyrosine <=> 3-(4-Hydroxyphenyl)pyruvate. Reaction R00734 (CBP34_07650, CBP34_16050, CBP34_09955), as in step 3 of module M00025.
Step 2: 3-(4-Hydroxyphenyl)pyruvate <=> Homogentisate. 3-(4-Hydroxyphenyl)pyruvate + Oxygen <=> Homogentisate + CO2 (R02521, EC 1.13.11.27). Catalysed by 4-hydroxyphenylpyruvate dioxygenase: CBP34_02430.
Step 3: Homogentisate <=> 4-Maleylacetoacetate. Reaction R02519. No gene is listed for this step.
Step 4: 4-Maleylacetoacetate <=> 4-Fumarylacetoacetate (R03181, EC 5.2.1.2). Catalysed by maleylacetoacetate isomerase: CBP34_09195.
Step 5: 4-Fumarylacetoacetate <=> Acetoacetate + Fumarate. Acetoacetate + Fumarate <=> 4-Fumarylacetoacetate + H2O (R01364, EC 3.7.1.2). Catalysed by fumarylacetoacetase: CBP34_04120; fumarylacetoacetate (FAA) hydrolase: CBP34_01855.

[Biotin biosynthesis, pimeloyl-ACP/CoA => biotin (module M00123, partly present)]
Step 1: Pimeloyl-[acyl-carrier protein] <=> 8-Amino-7-oxononanoate. Pimeloyl-[acyl-carrier protein] + L-Alanine <=> 8-Amino-7-oxononanoate + Acyl-carrier protein + CO2 (R10124, EC 2.3.1.47). Catalysed by 8-amino-7-oxononanoate synthase: CBP34_13420.
Step 2: New starting compound: Pimeloyl-CoA <=> 8-Amino-7-oxononanoate. Pimeloyl-CoA + L-Alanine <=> 8-Amino-7-oxononanoate + CoA + CO2 (R03210, EC 2.3.1.47). Catalysed by 8-amino-7-oxononanoate synthase: CBP34_13420.
Step 3: 8-Amino-7-oxononanoate <=> 7,8-Diaminononanoate. Reaction R03231. No gene is listed for this step.
Step 4: 7,8-Diaminononanoate <=> Dethiobiotin. ATP + 7,8-Diaminononanoate + CO2 <=> ADP + Orthophosphate + Dethiobiotin (R03182, EC 6.3.3.3). Catalysed by dethiobiotin synthetase: CBP34_13415.
Step 5: Dethiobiotin <=> Biotin. Dethiobiotin + Sulfur donor + 2 S-Adenosyl-L-methionine + 2 e- + 2 H+ <=> Biotin + 2 L-Methionine + 2 5'-Deoxyadenosine (R01078, EC 2.8.1.6). Catalysed by biotin synthase: CBP34_09340.

[Benzoate degradation, cyclohexanecarboxylic acid =>pimeloyl-CoA (module M00540, partly present)]
Step 1: Cyclohexane-1-carboxylate <=> Cyclohexane-1-carbonyl-CoA. Cyclohexane-1-carboxylate + CoA + ATP <=> Cyclohexane-1-carbonyl-CoA + AMP + Diphosphate (R05620, EC 6.2.1.-). Catalysed by cyclohexanecarboxylate-CoA ligase: CBP34_00790.
Step 2: Cyclohexane-1-carbonyl-CoA <=> Cyclohex-1-ene-1-carbonyl-CoA. Cyclohexane-1-carbonyl-CoA + Acceptor <=> Cyclohex-1-ene-1-carbonyl-CoA + Reduced acceptor (R05619, EC 1.3.-.-). Catalysed by cyclohexanecarboxyl-CoA dehydrogenase: CBP34_00795.
